Nitrogen cycle - Desulfonema limicola
KEGG pathway dli01310
Organism: Desulfonema limicola (Prokaryotes > Bacteria > Thermodesulfobacteriota > Desulfonema)
Genes are placed on KEGG's reference pathway by orthology. The organism may not use every step.
Class: Pathway map

[Reactions]
Nitrogen => Ammonia. 16 ATP + Nitrogen + 8 Reduced ferredoxin + 8 H+ + 16 H2O <=> 16 Orthophosphate + 16 ADP + 8 Oxidized ferredoxin + 2 Ammonia + Hydrogen (R05185, EC 1.18.6.1). Catalysed by nitrogenase molybdenum-iron protein alpha chain: nifD (dnl_58090); nitrogenase iron protein NifH: nifH (dnl_58120); nitrogenase molybdenum-iron protein beta chain: nifK2 (dnl_58080).
Hydroxylamine => Nitrite. Hydroxylamine + H2O + 4 Ferricytochrome c <=> Nitrite + 4 Ferrocytochrome c + 5 H+ (R10164, EC 1.7.2.6). Catalysed by hydroxylamine dehydrogenase: dnl_39220, dnl_50430.
Nitric oxide => Nitrous oxide. 2 Nitric oxide + 2 Ferrocytochrome c + 2 H+ <=> Nitrous oxide + 2 Ferricytochrome c + H2O (R00294, EC 1.7.2.5). Catalysed by nitric oxide reductase subunit B: dnl_48840.

[Modules complete in this genome]
Nitrogen fixation, nitrogen => ammonia (M00175)
